Pyrimidine synthesis in Escherichia coli O104 H4 str 11 4632 C1
Subsystem of AGORA2 Escherichia coli O104 H4 str 11 4632 C1, a genome-scale metabolic model of Escherichia coli O104 H4 str 11 4632 C1, version 2.01. It holds 23 reactions and 22 genes.

1. Carbamoyl-Phosphate Synthase (Glutamine-Hydrolysing) (CBPS), EC 6.3.5.5
   2 ATP + L-glutamine + H2O + Bicarbonate => 2 ADP + Carbamoyl phosphate + L-glutamate + 2 H+ + phosphate  (cytosol)
   Genes: 1068617.3.1715_4.peg or 1068617.3.1716_1.peg

2. aspartate carbamoyltransferase (ASPCT), EC 2.1.3.2
   L-aspartate + Carbamoyl phosphate => N-Carbamoyl-L-aspartate + H+ + phosphate  (cytosol)
   Genes: 1068617.3.1500_5.peg

3. Dihydroorotase (DHORTS), EC 3.5.2.3
   (S)-dihydroorotate + H2O <=> N-Carbamoyl-L-aspartate + H+  (cytosol)
   Genes: 1068617.3.2988_6.peg

4. CTP Synthase (Glutamine) (CTPS2), EC 6.3.4.2
   ATP + L-glutamine + H2O + UTP => ADP + CTP + L-glutamate + 2 H+ + phosphate  (cytosol)
   Genes: 1068617.3.4936_19.peg

5. dihydoorotic acid dehydrogenase (quinone8) (DHORD2), EC 1.3.5.2
   (S)-dihydroorotate + Ubiquinone-8 => Orotate + Ubiquinol-8  (cytosol)
   Genes: 1068617.3.2698_12.peg

6. Orotidine-5-phosphate pyrophosphate phosphoribosyltransferase (OROTPT), EC 2.4.2.10
   Orotate + 5-Phospho-alpha-D-ribose 1-diphosphate => Orotidine 5-phosphate + Diphosphate  (cytosol)
   Genes: 1068617.3.790_13.peg

7. Orotidine-5-Phosphate Decarboxylase (OMPDC), EC 4.1.1.23
   H+ + Orotidine 5-phosphate => CO2 + UMP  (cytosol)
   Genes: 1068617.3.3258_14.peg

8. dihydroorotic acid (menaquinone-8) (DHORD5), EC 1.3.5.2
   (S)-dihydroorotate + Menaquinone 8 => Menaquinol 8 + Orotate  (cytosol)
   Genes: 1068617.3.2698_12.peg

9. Uridine Kinase (ATP:Uridine) (URIK1), EC 2.7.1.213, 2.7.1.48
   ATP + Uridine => ADP + H+ + UMP  (cytosol)
   Genes: EUKG_RS05230 or WP_001295424.1 or (WP_000808376.1 or EUKG_RS01680)

10. cytidine kinase (dCTP:Cytidine) (URIK10), EC 2.7.1.48
   Cytidine + dCTP => CMP + dCDP + H+  (cytosol)
   Genes: EUKG_RS05230 or (WP_000808376.1 or EUKG_RS01680)

11. cytidine kinase (dUTP:Cytidine) (URIK11), EC 2.7.1.48
   Cytidine + dUTP => CMP + dUDP + H+  (cytosol)
   Genes: EUKG_RS05230 or (WP_000808376.1 or EUKG_RS01680)

12. cytidine kinase (dATP:Cytidine) (URIK12), EC 2.7.1.48
   Cytidine + dATP => CMP + dADP + H+  (cytosol)
   Genes: EUKG_RS05230 or (EUKG_RS01680 or WP_000808376.1)

13. cytidine kinase (dGTP:Cytidine) (URIK13), EC 2.7.1.48
   Cytidine + dGTP => CMP + dGDP + H+  (cytosol)
   Genes: EUKG_RS05230 or (WP_000808376.1 or EUKG_RS01680)

14. cytidine kinase (dTTP:Cytidine) (URIK14), EC 2.7.1.48
   Cytidine + dTTP => CMP + dTDP + H+  (cytosol)
   Genes: EUKG_RS05230 or (EUKG_RS01680 or WP_000808376.1)

15. uridine kinase (GTP:Uridine) (URIK2), EC 2.7.1.48
   GTP + Uridine => GDP + H+ + UMP  (cytosol)
   Genes: EUKG_RS05230 or WP_001295424.1 or (EUKG_RS01680 or WP_000808376.1)

16. uridine kinase (ITP:Uridine) (URIK3), EC 2.7.1.48
   ITP(3-) + Uridine => H+ + IDP(3-) + UMP  (cytosol)
   Genes: EUKG_RS05230 or WP_001295424.1 or (EUKG_RS01680 or WP_000808376.1)

17. uridine kinase (UTP:Uridine) (URIK4), EC 2.7.1.48
   Uridine + UTP => H+ + UDP + UMP  (cytosol)
   Genes: EUKG_RS05230 or (EUKG_RS01680 or WP_000808376.1)

18. uridine kinase (dCTP:Uridine) (URIK5), EC 2.7.1.48
   dCTP + Uridine => dCDP + H+ + UMP  (cytosol)
   Genes: EUKG_RS05230 or (WP_000808376.1 or EUKG_RS01680)

19. uridine kinase (dUTP:Uridine) (URIK6), EC 2.7.1.48
   dUTP + Uridine => dUDP + H+ + UMP  (cytosol)
   Genes: EUKG_RS05230 or (WP_000808376.1 or EUKG_RS01680)

20. uridine kinase (dATP:Uridine) (URIK7), EC 2.7.1.48
   dATP + Uridine => dADP + H+ + UMP  (cytosol)
   Genes: EUKG_RS05230 or (WP_000808376.1 or EUKG_RS01680)

21. uridine kinase (dGTP:Uridine) (URIK8), EC 2.7.1.48
   dGTP + Uridine => dGDP + H+ + UMP  (cytosol)
   Genes: EUKG_RS05230 or (WP_000808376.1 or EUKG_RS01680)

22. uridine kinase (dTTP:Uridine) (URIK9), EC 2.7.1.48
   dTTP + Uridine => dTDP + H+ + UMP  (cytosol)
   Genes: EUKG_RS05230 or (EUKG_RS01680 or WP_000808376.1)

23. yUMP synthetase (YUMPS), EC 4.2.1.70
   alpha-D-Ribose 5-phosphate + uracil <=> H2O + Pseudouridine 5-phosphate  (cytosol)
   Genes: (EUKG_RS04070 and EUKG_RS23835) or ((EUKG_RS10965 or WP_000846343.1) and EUKG_RS16915 and EUKG_RS04670 and EUKG_RS09905 and (WP_000079112.1 or EUKG_RS02610) and EUKG_RS10720)

Genes: 1068617.3.1500_5.peg, 1068617.3.1715_4.peg, 1068617.3.1716_1.peg, 1068617.3.4936_19.peg, 1068617.3.2698_12.peg, 1068617.3.2988_6.peg, 1068617.3.3258_14.peg, 1068617.3.790_13.peg, EUKG_RS05230, WP_001295424.1, WP_000808376.1, EUKG_RS01680, EUKG_RS04070, EUKG_RS23835, EUKG_RS10965, WP_000846343.1, EUKG_RS16915, EUKG_RS04670, EUKG_RS09905, WP_000079112.1, EUKG_RS02610, EUKG_RS10720